One subsystem of Path2Models BMID000000141214, a genome-scale metabolic model of Amoebophilus asiaticus (strain 5a2): 2 reactions and 2 genes.
The model assigns no subsystems; reactions are grouped by the KEGG pathway of their KEGG reaction, so a group may be only a fragment of its pathway. Arrows are two-way because the pipeline did not curate directions.

1. Glutaryl-CoA:dihydrolipoamide S-succinyltransferase, EC 2.3.1.61
   dihydrolipoylprotein + glutaryl-CoA(5-) ⇌ CoA + [Dihydrolipoyllysine-residue succinyltransferase] S-glutaryldihydrolipoyllysine  (intracellular)
   Genes: Aasi_0642

2. (S)-3-Hydroxybutanoyl-CoA hydro-lyase, EC 4.2.1.-, 4.2.1.116, 4.2.1.17, 4.2.1.55
   H2O + crotonoyl-CoA(4-) ⇌ (S)-3-hydroxybutanoyl-CoA(4-)  (intracellular)
   Genes: Aasi_0328

Subsystem: Lysine degradation